A KEGG organism pathway
Organism: Halobacterium salinarum R1 (Prokaryotes > Archaea > Methanobacteriota > Halobacterium)
Derived from the reference map by orthology, which does not show that the pathway is active here.

## Genes
- aph (OE_5192R): alkaline phosphatase [K01077; EC 3.1.3.1]
- pstS2 (OE_1679R): ABC-type transport system periplasmic substrate-binding protein (probable substrate phosphate) [K02040]
- pstS1 (OE_4485R): ABC-type transport system periplasmic substrate-binding protein (probable substrate phosphate) [K02040]
- kdpA (OE_5052F): potassium-transporting ATPase subunit [K01546]
- kdpB (OE_5053F): potassium-transporting ATPase subunit [K01547; EC 7.2.2.6]
- kdpC (OE_5054F): potassium-transporting ATPase subunit [K01548]

Name of this pathway: Two-component system - Halobacterium salinarum R1
KEGG pathway hsl02020
Class: Environmental Information Processing > Signal transduction

Two-component signal transduction systems enable bacteria to sense, respond, and adapt to changes in their environment or in their intracellular state. Each two-component system consists of a sensor protein-histidine kinase (HK) and a response regulator (RR). In the prototypical two-component pathway, the sensor HK phosphorylates its own conserved His residue in response to a signal(s) in the environment. Subsequently, the phosphoryl group of HK is transferred onto a specific Asp residue on the RR. The activated RR can then effect changes in cellular physiology, often by regulating gene expression. Two-component pathways thus often enable cells to sense and respond to stimuli by inducing changes in transcription.
